Ornithine degradation (cytosolic) in Homo sapiens
Subsystem of S1SBMLmodel (Benjamin-Reyes-S/MitoCore-curation-workflow), a genome-scale metabolic model of Homo sapiens. It holds 12 reactions and 9 genes.

1. ORNDC L-Ornithine --> Putrescine + CO2 (ORNDC), EC 4.1.1.17, 4.1.1.19, 4.1.1.86
   H [cytosol] + L-Ornithine [cytosol] + 0.00405937 prot_pool pseudometabolite for unmeasured proteins [autoPACMEN] → CO2 [cytosol] + Putrescine [cytosol]
   Genes: ODC1
   KEGG R00670; MetaNetX MNXR102209

2. PTRCOX1 Putrescine + Oxygen + H2O --> 4-Aminobutyraldehyde + Ammonia + Hydrogen peroxide (PTRCOX1), EC 1.4.3.22, 1.4.3.10, 1.4.3.21, 1.4.3.6
   H2O [cytosol] + Oxygen [cytosol] + Putrescine [cytosol] + 0.000347681 prot_pool pseudometabolite for unmeasured proteins [autoPACMEN] → Hydrogen peroxide [cytosol] + Ammonia [cytosol] + 4-Aminobutyraldehyde [cytosol]
   Genes: AOC1 or AOC3 or AOC2
   KEGG R01151; MetaNetX MNXR103334

3. r0464c MitoCore 4-Aminobutyraldehyde + NADP+ + H2O --> 4-Aminobutanoate + NADPH + H+ (r0464c_MitoCore_GPRSPLIT_1), EC 1.2.1.3
   H2O [cytosol] + NADP [cytosol] + 4-Aminobutyraldehyde [cytosol] + 0.00268634 prot_pool pseudometabolite for unmeasured proteins [autoPACMEN] → 2 H [cytosol] + NADPH [cytosol] + 4-Aminobutanoate [cytosol] + arm reaction metabolite for splitting of r0464c_MitoCore [sMOMENT]
   Genes: ALDH2
   KEGG R01986

4. r0464c MitoCore 4-Aminobutyraldehyde + NADP+ + H2O --> 4-Aminobutanoate + NADPH + H+ (r0464c_MitoCore_GPRSPLIT_2), EC 1.2.1.3
   H2O [cytosol] + NADP [cytosol] + 4-Aminobutyraldehyde [cytosol] + 4.76463e-05 Pseudo-metabolite of protein ENSG00000164904 [sMOMENT] + 0.00278669 prot_pool pseudometabolite for unmeasured proteins [autoPACMEN] → 2 H [cytosol] + NADPH [cytosol] + 4-Aminobutanoate [cytosol] + arm reaction metabolite for splitting of r0464c_MitoCore [sMOMENT]
   Genes: ALDH7A1
   KEGG R01986

5. r0464c MitoCore 4-Aminobutyraldehyde + NADP+ + H2O --> 4-Aminobutanoate + NADPH + H+ (r0464c_MitoCore_GPRSPLIT_3), EC 1.2.1.3
   H2O [cytosol] + NADP [cytosol] + 4-Aminobutyraldehyde [cytosol] + 4.76463e-05 Pseudo-metabolite of protein ENSG00000143149 [sMOMENT] + 0.00256346 prot_pool pseudometabolite for unmeasured proteins [autoPACMEN] → 2 H [cytosol] + NADPH [cytosol] + 4-Aminobutanoate [cytosol] + arm reaction metabolite for splitting of r0464c_MitoCore [sMOMENT]
   Genes: ALDH9A1
   KEGG R01986

6. r0464c MitoCore 4-Aminobutyraldehyde + NADP+ + H2O --> 4-Aminobutanoate + NADPH + H+ (r0464c_MitoCore_GPRSPLIT_4), EC 1.2.1.3
   H2O [cytosol] + NADP [cytosol] + 4-Aminobutyraldehyde [cytosol] + 4.76463e-05 Pseudo-metabolite of protein ENSG00000072210 [sMOMENT] + 0.0026133 prot_pool pseudometabolite for unmeasured proteins [autoPACMEN] → 2 H [cytosol] + NADPH [cytosol] + 4-Aminobutanoate [cytosol] + arm reaction metabolite for splitting of r0464c_MitoCore [sMOMENT]
   Genes: ALDH3A2
   KEGG R01986

7. r0464c MitoCore 4-Aminobutyraldehyde + NADP+ + H2O --> 4-Aminobutanoate + NADPH + H+ (r0464c_MitoCore_GPRSPLIT_5), EC 1.2.1.3
   H2O [cytosol] + NADP [cytosol] + 4-Aminobutyraldehyde [cytosol] + 4.76463e-05 Pseudo-metabolite of protein ENSG00000137124 [sMOMENT] + 0.0027277 prot_pool pseudometabolite for unmeasured proteins [autoPACMEN] → 2 H [cytosol] + NADPH [cytosol] + 4-Aminobutanoate [cytosol] + arm reaction metabolite for splitting of r0464c_MitoCore [sMOMENT]
   Genes: ALDH1B1
   KEGG R01986

8. ABUTD 4-Aminobutyraldehyde + NAD+ + H2O --> 4-Aminobutanoate + NADH + H+ (ABUTD_GPRSPLIT_1), EC 1.2.1.3, 1.2.1.19
   H2O [cytosol] + NAD [cytosol] + 4-Aminobutyraldehyde [cytosol] + 0.00268634 prot_pool pseudometabolite for unmeasured proteins [autoPACMEN] → 2 H [cytosol] + NADH [cytosol] + 4-Aminobutanoate [cytosol] + arm reaction metabolite for splitting of ABUTD [sMOMENT]
   Genes: ALDH2
   KEGG R02549; MetaNetX MNXR95191

9. ABUTD 4-Aminobutyraldehyde + NAD+ + H2O --> 4-Aminobutanoate + NADH + H+ (ABUTD_GPRSPLIT_2), EC 1.2.1.3, 1.2.1.19
   H2O [cytosol] + NAD [cytosol] + 4-Aminobutyraldehyde [cytosol] + 4.76463e-05 Pseudo-metabolite of protein ENSG00000164904 [sMOMENT] + 0.00278669 prot_pool pseudometabolite for unmeasured proteins [autoPACMEN] → 2 H [cytosol] + NADH [cytosol] + 4-Aminobutanoate [cytosol] + arm reaction metabolite for splitting of ABUTD [sMOMENT]
   Genes: ALDH7A1
   KEGG R02549; MetaNetX MNXR95191

10. ABUTD 4-Aminobutyraldehyde + NAD+ + H2O --> 4-Aminobutanoate + NADH + H+ (ABUTD_GPRSPLIT_3), EC 1.2.1.3, 1.2.1.19
   H2O [cytosol] + NAD [cytosol] + 4-Aminobutyraldehyde [cytosol] + 4.76463e-05 Pseudo-metabolite of protein ENSG00000143149 [sMOMENT] + 0.00256346 prot_pool pseudometabolite for unmeasured proteins [autoPACMEN] → 2 H [cytosol] + NADH [cytosol] + 4-Aminobutanoate [cytosol] + arm reaction metabolite for splitting of ABUTD [sMOMENT]
   Genes: ALDH9A1
   KEGG R02549; MetaNetX MNXR95191

11. ABUTD 4-Aminobutyraldehyde + NAD+ + H2O --> 4-Aminobutanoate + NADH + H+ (ABUTD_GPRSPLIT_4), EC 1.2.1.3, 1.2.1.19
   H2O [cytosol] + NAD [cytosol] + 4-Aminobutyraldehyde [cytosol] + 4.76463e-05 Pseudo-metabolite of protein ENSG00000072210 [sMOMENT] + 0.0026133 prot_pool pseudometabolite for unmeasured proteins [autoPACMEN] → 2 H [cytosol] + NADH [cytosol] + 4-Aminobutanoate [cytosol] + arm reaction metabolite for splitting of ABUTD [sMOMENT]
   Genes: ALDH3A2
   KEGG R02549; MetaNetX MNXR95191

12. ABUTD 4-Aminobutyraldehyde + NAD+ + H2O --> 4-Aminobutanoate + NADH + H+ (ABUTD_GPRSPLIT_5), EC 1.2.1.3, 1.2.1.19
   H2O [cytosol] + NAD [cytosol] + 4-Aminobutyraldehyde [cytosol] + 4.76463e-05 Pseudo-metabolite of protein ENSG00000137124 [sMOMENT] + 0.0027277 prot_pool pseudometabolite for unmeasured proteins [autoPACMEN] → 2 H [cytosol] + NADH [cytosol] + 4-Aminobutanoate [cytosol] + arm reaction metabolite for splitting of ABUTD [sMOMENT]
   Genes: ALDH1B1
   KEGG R02549; MetaNetX MNXR95191